One subsystem of Aquifex aeolicus VF5 SEED model (Fxe/biomodels), a genome-scale metabolic model of Aquifex aeolicus VF5: 6 reactions and 4 genes.

1. D-erythrose 4-phosphate:NAD+ oxidoreductase, EC 1.2.1.72
   H2O + NAD + D-Erythrose4-phosphate ⇌ NADH + 2 H+ + 4-Phosphoerythronate  (cytosol)
   Genes: peg.739

2. 4-phospho-D-erythronate:NAD+ 2-oxidoreductase, EC 1.1.1.290
   NAD + 4-Phosphoerythronate ⇌ NADH + H+ + 2-Oxo-3-hydroxy-4-phosphobutanoate  (cytosol)
   Genes: Gapfill_RB2010

3. O-Phospho-4-hydroxy-L-threonine:2-oxoglutarate aminotransferase, EC 2.6.1.52
   L-Glutamate + 2-Oxo-3-hydroxy-4-phosphobutanoate ⇌ 2-Oxoglutarate + 4-(Phosphonooxy)-threonine  (cytosol)
   Genes: Gapfill_RB2010

4. NAD-dependent threonine 4-phosphate dehydrogenase, EC 1.1.1.262
   NAD + 4-(Phosphonooxy)-threonine ⇌ NADH + H+ + 2-Amino-3-oxo-4-phosphonooxybutyrate  (cytosol)
   Genes: peg.595

5. pyridoxine 5'-phosphate synthase, EC 2.6.99.2
   1-deoxy-D-xylulose5-phosphate + 3-Amino-2-oxopropyl phosphate → 2 H2O + Phosphate + 2 H+ + Pyridoxine phosphate  (cytosol)
   Genes: peg.997

6. pyridoxine 5'-phosphate oxidase, EC 1.4.3.5
   O2 + Pyridoxine phosphate ⇌ Pyridoxal phosphate + H2O2  (cytosol)
   Genes: Gapfill_RB2010

Subsystem: Pyridoxin (Vitamin B6) Biosynthesis